Organism: Escherichia coli ED1a
Category: Metabolic
Propagated by homology from PW002057

Description:
The degradation of propanoyl-CoA starts with propanoyl-CoA undergoing a decarboxylase reaction by reacting with hydrogen carbonate and ATP resulting in the release of a phosphate, an ADP, a hydrogen ion and an S-methylmalonyl-CoA. This compound in turn reacts through an epimerase reaction resulting in the release of a R-methylmalonyl-CoA. This compound in turn can undergo a reversible reaction through a methylmalonyl-CoA mutase resulting in the release of a succinyl-CoA. This compound can be converted back to R-methylmalonyl-CoA through a methylmalonyl-CoA mutase. Methylmalonyl-CoA can then be converted into propanoyl-CoA through a methylmalonyl CoA decarboxylase . This compound in turn reacts with a succinate through a propionyl-CoA succinate CoA transferase resulting in the release of a propanoate and a succinyl-CoA.

Pathway: Propanoyl-CoA Degradation (PW527754)